# Fatty acid metabolism - Sphingomonas alpina
KEGG pathway spap01212
Organism: Sphingomonas alpina (Prokaryotes > Bacteria > Alphaproteobacteria > Sphingomonas)
Projected from a reference pathway through KEGG orthologs, so not all of it need apply to this organism.
Class: Pathway map

## Fatty acid biosynthesis, elongation (module M00083, complete in this genome)
1) Acetyl-[acyl-carrier protein] + Malonyl-[acyl-carrier protein] => Acetoacetyl-[acp]. Acetyl-[acyl-carrier protein] + Malonyl-[acyl-carrier protein] <=> Acetoacetyl-[acp] + CO2 + Acyl-carrier protein (R04355, EC 2.3.1.179). Catalysed by 3-oxoacyl-[acyl-carrier-protein] synthase II: fabF (H3Z74_08535).
2) Acetoacetyl-[acp] => (3R)-3-Hydroxybutanoyl-[acyl-carrier protein]. (3R)-3-Hydroxybutanoyl-[acyl-carrier protein] + NADP+ <=> Acetoacetyl-[acp] + NADPH + H+ (R04533, EC 1.1.1.100). Catalysed by 3-oxoacyl-[acyl-carrier protein] reductase: H3Z74_01220, H3Z74_04325, H3Z74_06350, H3Z74_07965, fabG (H3Z74_08525), H3Z74_13960, H3Z74_17905, H3Z74_18565, H3Z74_20890, H3Z74_23295.
3) (3R)-3-Hydroxybutanoyl-[acyl-carrier protein] => But-2-enoyl-[acyl-carrier protein]. (3R)-3-Hydroxybutanoyl-[acyl-carrier protein] <=> But-2-enoyl-[acyl-carrier protein] + H2O (R04428, EC 4.2.1.59). Catalysed by 3-hydroxyacyl-[acyl-carrier-protein] dehydratase: fabZ (H3Z74_09200).
4) But-2-enoyl-[acyl-carrier protein] => Butyryl-[acp]. Butyryl-[acp] + NAD+ <=> But-2-enoyl-[acyl-carrier protein] + NADH + H+ (R04429, EC 1.3.1.9). Catalysed by enoyl-[acyl-carrier protein] reductase I: fabI (H3Z74_23105). Alternatively: Butyryl-[acp] + NADP+ <=> But-2-enoyl-[acyl-carrier protein] + NADPH + H+ (R04430, EC 1.3.1.10). Catalysed by enoyl-[acyl-carrier protein] reductase I: fabI.
5) Butyryl-[acp] + Malonyl-[acyl-carrier protein] => 3-Oxohexanoyl-[acp]. Butyryl-[acp] + Malonyl-[acyl-carrier protein] <=> 3-Oxohexanoyl-[acp] + CO2 + Acyl-carrier protein (R04952, EC 2.3.1.179). Catalysed by 3-oxoacyl-[acyl-carrier-protein] synthase II: fabF.
6) 3-Oxohexanoyl-[acp] => (3R)-3-Hydroxyhexanoyl-[acyl-carrier protein]. (3R)-3-Hydroxyhexanoyl-[acyl-carrier protein] + NADP+ <=> 3-Oxohexanoyl-[acp] + NADPH + H+ (R04953, EC 1.1.1.100). Catalysed by 3-oxoacyl-[acyl-carrier protein] reductase: H3Z74_01220, H3Z74_04325, H3Z74_06350, H3Z74_07965, fabG, H3Z74_13960, H3Z74_17905, H3Z74_18565, H3Z74_20890, H3Z74_23295.
7) (3R)-3-Hydroxyhexanoyl-[acyl-carrier protein] => trans-Hex-2-enoyl-[acp]. (3R)-3-Hydroxyhexanoyl-[acyl-carrier protein] <=> trans-Hex-2-enoyl-[acp] + H2O (R04954, EC 4.2.1.59). Catalysed by 3-hydroxyacyl-[acyl-carrier-protein] dehydratase: fabZ.
8) trans-Hex-2-enoyl-[acp] => Hexanoyl-[acp]. Hexanoyl-[acp] + NAD+ <=> trans-Hex-2-enoyl-[acp] + NADH + H+ (R04955, EC 1.3.1.9). Catalysed by enoyl-[acyl-carrier protein] reductase I: fabI. Alternatively: Hexanoyl-[acp] + NADP+ <=> trans-Hex-2-enoyl-[acp] + NADPH + H+ (R04956, EC 1.3.1.10). Catalysed by enoyl-[acyl-carrier protein] reductase I: fabI.
9) Hexanoyl-[acp] + Malonyl-[acyl-carrier protein] => 3-Oxooctanoyl-[acp]. Hexanoyl-[acp] + Malonyl-[acyl-carrier protein] <=> 3-Oxooctanoyl-[acp] + CO2 + Acyl-carrier protein (R04957, EC 2.3.1.179). Catalysed by 3-oxoacyl-[acyl-carrier-protein] synthase II: fabF.
10) 3-Oxooctanoyl-[acp] => (3R)-3-Hydroxyoctanoyl-[acyl-carrier protein]. (3R)-3-Hydroxyoctanoyl-[acyl-carrier protein] + NADP+ <=> 3-Oxooctanoyl-[acp] + NADPH + H+ (R04536, EC 1.1.1.100). Catalysed by 3-oxoacyl-[acyl-carrier protein] reductase: H3Z74_01220, H3Z74_04325, H3Z74_06350, H3Z74_07965, fabG, H3Z74_13960, H3Z74_17905, H3Z74_18565, H3Z74_20890, H3Z74_23295.
11) (3R)-3-Hydroxyoctanoyl-[acyl-carrier protein] => trans-Oct-2-enoyl-[acp]. (3R)-3-Hydroxyoctanoyl-[acyl-carrier protein] <=> trans-Oct-2-enoyl-[acp] + H2O (R04537, EC 4.2.1.59). Catalysed by 3-hydroxyacyl-[acyl-carrier-protein] dehydratase: fabZ.
12) trans-Oct-2-enoyl-[acp] => Octanoyl-[acp]. Octanoyl-[acp] + NAD+ <=> trans-Oct-2-enoyl-[acp] + NADH + H+ (R04958, EC 1.3.1.9). Catalysed by enoyl-[acyl-carrier protein] reductase I: fabI. Alternatively: Octanoyl-[acp] + NADP+ <=> trans-Oct-2-enoyl-[acp] + NADPH + H+ (R04959, EC 1.3.1.10). Catalysed by enoyl-[acyl-carrier protein] reductase I: fabI.
13) Octanoyl-[acp] + Malonyl-[acyl-carrier protein] => 3-Oxodecanoyl-[acp]. Octanoyl-[acp] + Malonyl-[acyl-carrier protein] <=> 3-Oxodecanoyl-[acp] + CO2 + Acyl-carrier protein (R04960, EC 2.3.1.179). Catalysed by 3-oxoacyl-[acyl-carrier-protein] synthase II: fabF.
14) 3-Oxodecanoyl-[acp] => (3R)-3-Hydroxydecanoyl-[acyl-carrier protein]. (3R)-3-Hydroxydecanoyl-[acyl-carrier protein] + NADP+ <=> 3-Oxodecanoyl-[acp] + NADPH (R04534, EC 1.1.1.100). Catalysed by 3-oxoacyl-[acyl-carrier protein] reductase: H3Z74_01220, H3Z74_04325, H3Z74_06350, H3Z74_07965, fabG, H3Z74_13960, H3Z74_17905, H3Z74_18565, H3Z74_20890, H3Z74_23295.
15) (3R)-3-Hydroxydecanoyl-[acyl-carrier protein] => trans-Dec-2-enoyl-[acp]. (3R)-3-Hydroxydecanoyl-[acyl-carrier protein] <=> trans-Dec-2-enoyl-[acp] + H2O (R04535, EC 4.2.1.59). Catalysed by 3-hydroxyacyl-[acyl-carrier-protein] dehydratase: fabZ.
16) trans-Dec-2-enoyl-[acp] => Decanoyl-[acp]. Decanoyl-[acp] + NAD+ <=> trans-Dec-2-enoyl-[acp] + NADH + H+ (R04961, EC 1.3.1.9). Catalysed by enoyl-[acyl-carrier protein] reductase I: fabI. Alternatively: Decanoyl-[acp] + NADP+ <=> trans-Dec-2-enoyl-[acp] + NADPH + H+ (R04962, EC 1.3.1.10). Catalysed by enoyl-[acyl-carrier protein] reductase I: fabI.
17) Decanoyl-[acp] + Malonyl-[acyl-carrier protein] => 3-Oxododecanoyl-[acp]. Decanoyl-[acp] + Malonyl-[acyl-carrier protein] <=> 3-Oxododecanoyl-[acp] + CO2 + Acyl-carrier protein (R04963, EC 2.3.1.179). Catalysed by 3-oxoacyl-[acyl-carrier-protein] synthase II: fabF.
18) 3-Oxododecanoyl-[acp] => (3R)-3-Hydroxydodecanoyl-[acyl-carrier protein]. (3R)-3-Hydroxydodecanoyl-[acyl-carrier protein] + NADP+ <=> 3-Oxododecanoyl-[acp] + NADPH + H+ (R04964, EC 1.1.1.100). Catalysed by 3-oxoacyl-[acyl-carrier protein] reductase: H3Z74_01220, H3Z74_04325, H3Z74_06350, H3Z74_07965, fabG, H3Z74_13960, H3Z74_17905, H3Z74_18565, H3Z74_20890, H3Z74_23295.
19) (3R)-3-Hydroxydodecanoyl-[acyl-carrier protein] => trans-Dodec-2-enoyl-[acp]. (3R)-3-Hydroxydodecanoyl-[acyl-carrier protein] <=> trans-Dodec-2-enoyl-[acp] + H2O (R04965, EC 4.2.1.59). Catalysed by 3-hydroxyacyl-[acyl-carrier-protein] dehydratase: fabZ.
20) trans-Dodec-2-enoyl-[acp] => Dodecanoyl-[acyl-carrier protein]. Dodecanoyl-[acyl-carrier protein] + NAD+ <=> trans-Dodec-2-enoyl-[acp] + NADH + H+ (R04724, EC 1.3.1.9). Catalysed by enoyl-[acyl-carrier protein] reductase I: fabI. Alternatively: Dodecanoyl-[acyl-carrier protein] + NADP+ <=> trans-Dodec-2-enoyl-[acp] + NADPH + H+ (R04725, EC 1.3.1.10). Catalysed by enoyl-[acyl-carrier protein] reductase I: fabI.
21) Dodecanoyl-[acyl-carrier protein] + Malonyl-[acyl-carrier protein] => 3-Oxotetradecanoyl-[acp]. Dodecanoyl-[acyl-carrier protein] + Malonyl-[acyl-carrier protein] <=> 3-Oxotetradecanoyl-[acp] + CO2 + Acyl-carrier protein (R04726, EC 2.3.1.179). Catalysed by 3-oxoacyl-[acyl-carrier-protein] synthase II: fabF.
22) 3-Oxotetradecanoyl-[acp] => (3R)-3-Hydroxytetradecanoyl-[acyl-carrier protein]. (3R)-3-Hydroxytetradecanoyl-[acyl-carrier protein] + NADP+ <=> 3-Oxotetradecanoyl-[acp] + NADPH + H+ (R04566, EC 1.1.1.100). Catalysed by 3-oxoacyl-[acyl-carrier protein] reductase: H3Z74_01220, H3Z74_04325, H3Z74_06350, H3Z74_07965, fabG, H3Z74_13960, H3Z74_17905, H3Z74_18565, H3Z74_20890, H3Z74_23295.
23) (3R)-3-Hydroxytetradecanoyl-[acyl-carrier protein] => trans-Tetradec-2-enoyl-[acp]. (3R)-3-Hydroxytetradecanoyl-[acyl-carrier protein] <=> trans-Tetradec-2-enoyl-[acp] + H2O (R04568, EC 4.2.1.59). Catalysed by 3-hydroxyacyl-[acyl-carrier-protein] dehydratase: fabZ.
24) trans-Tetradec-2-enoyl-[acp] => Tetradecanoyl-[acp]. Tetradecanoyl-[acp] + NAD+ <=> trans-Tetradec-2-enoyl-[acp] + NADH + H+ (R04966, EC 1.3.1.9). Catalysed by enoyl-[acyl-carrier protein] reductase I: fabI. Alternatively: Tetradecanoyl-[acp] + NADP+ <=> trans-Tetradec-2-enoyl-[acp] + NADPH + H+ (R04967, EC 1.3.1.10). Catalysed by enoyl-[acyl-carrier protein] reductase I: fabI.
25) Tetradecanoyl-[acp] + Malonyl-[acyl-carrier protein] => 3-Oxohexadecanoyl-[acp]. Tetradecanoyl-[acp] + Malonyl-[acyl-carrier protein] <=> 3-Oxohexadecanoyl-[acp] + CO2 + Acyl-carrier protein (R04968, EC 2.3.1.179). Catalysed by 3-oxoacyl-[acyl-carrier-protein] synthase II: fabF.
26) 3-Oxohexadecanoyl-[acp] => (3R)-3-Hydroxypalmitoyl-[acyl-carrier protein]. (3R)-3-Hydroxypalmitoyl-[acyl-carrier protein] + NADP+ <=> 3-Oxohexadecanoyl-[acp] + NADPH + H+ (R04543, EC 1.1.1.100). Catalysed by 3-oxoacyl-[acyl-carrier protein] reductase: H3Z74_01220, H3Z74_04325, H3Z74_06350, H3Z74_07965, fabG, H3Z74_13960, H3Z74_17905, H3Z74_18565, H3Z74_20890, H3Z74_23295.
27) (3R)-3-Hydroxypalmitoyl-[acyl-carrier protein] => trans-Hexadec-2-enoyl-[acp]. (3R)-3-Hydroxypalmitoyl-[acyl-carrier protein] <=> trans-Hexadec-2-enoyl-[acp] + H2O (R04544, EC 4.2.1.59). Catalysed by 3-hydroxyacyl-[acyl-carrier-protein] dehydratase: fabZ.
28) trans-Hexadec-2-enoyl-[acp] => Hexadecanoyl-[acp]. Hexadecanoyl-[acp] + NAD+ <=> trans-Hexadec-2-enoyl-[acp] + NADH + H+ (R04969, EC 1.3.1.9). Catalysed by enoyl-[acyl-carrier protein] reductase I: fabI. Alternatively: Hexadecanoyl-[acp] + NADP+ <=> trans-Hexadec-2-enoyl-[acp] + NADPH + H+ (R04970, EC 1.3.1.10). Catalysed by enoyl-[acyl-carrier protein] reductase I: fabI.

## beta-Oxidation (module M00087, complete in this genome)
1) Palmitoyl-CoA => trans-Hexadec-2-enoyl-CoA. Palmitoyl-CoA + FAD <=> trans-Hexadec-2-enoyl-CoA + FADH2 (R01279, EC 1.3.8.7). Catalysed by acyl-CoA dehydrogenase: H3Z74_06285, H3Z74_11000, H3Z74_19195.
2) trans-Hexadec-2-enoyl-CoA <=> (S)-3-Hydroxyhexadecanoyl-CoA. (S)-3-Hydroxyhexadecanoyl-CoA <=> trans-Hexadec-2-enoyl-CoA + H2O (R04738, EC 4.2.1.17). Catalysed by enoyl-CoA hydratase: H3Z74_13695.
3) (S)-3-Hydroxyhexadecanoyl-CoA <=> 3-Oxopalmitoyl-CoA. (S)-3-Hydroxyhexadecanoyl-CoA + NAD+ <=> 3-Oxopalmitoyl-CoA + NADH + H+ (R04737, EC 1.1.1.35). Catalysed by 3-hydroxyacyl-CoA dehydrogenase: H3Z74_10935.
4) 3-Oxopalmitoyl-CoA <=> Tetradecanoyl-CoA + Acetyl-CoA. Tetradecanoyl-CoA + Acetyl-CoA <=> CoA + 3-Oxopalmitoyl-CoA (R03991, EC 2.3.1.16). Catalysed by acetyl-CoA acyltransferase: H3Z74_00610, H3Z74_12120, H3Z74_19240.
5) Tetradecanoyl-CoA => trans-Tetradec-2-enoyl-CoA. Tetradecanoyl-CoA + FAD <=> trans-Tetradec-2-enoyl-CoA + FADH2 (R03990, EC 1.3.8.7). Catalysed by acyl-CoA dehydrogenase: H3Z74_06285, H3Z74_11000, H3Z74_19195.
6) trans-Tetradec-2-enoyl-CoA <=> (S)-3-Hydroxytetradecanoyl-CoA. (S)-3-Hydroxytetradecanoyl-CoA <=> trans-Tetradec-2-enoyl-CoA + H2O (R04740, EC 4.2.1.17). Catalysed by enoyl-CoA hydratase: H3Z74_13695.
7) (S)-3-Hydroxytetradecanoyl-CoA <=> 3-Oxotetradecanoyl-CoA. (S)-3-Hydroxytetradecanoyl-CoA + NAD+ <=> 3-Oxotetradecanoyl-CoA + NADH (R04739, EC 1.1.1.35). Catalysed by 3-hydroxyacyl-CoA dehydrogenase: H3Z74_10935.
8) 3-Oxotetradecanoyl-CoA <=> Lauroyl-CoA + Acetyl-CoA. Lauroyl-CoA + Acetyl-CoA <=> CoA + 3-Oxotetradecanoyl-CoA (R03858, EC 2.3.1.16). Catalysed by acetyl-CoA acyltransferase: H3Z74_00610, H3Z74_12120, H3Z74_19240.
9) Lauroyl-CoA => 2-trans-Dodecenoyl-CoA. Lauroyl-CoA + FAD <=> 2-trans-Dodecenoyl-CoA + FADH2 (R03857, EC 1.3.8.7). Catalysed by acyl-CoA dehydrogenase: H3Z74_06285, H3Z74_11000, H3Z74_19195.
10) 2-trans-Dodecenoyl-CoA <=> (S)-3-Hydroxydodecanoyl-CoA. (S)-3-Hydroxydodecanoyl-CoA <=> 2-trans-Dodecenoyl-CoA + H2O (R04170, EC 4.2.1.17). Catalysed by enoyl-CoA hydratase: H3Z74_13695.
11) (S)-3-Hydroxydodecanoyl-CoA <=> 3-Oxododecanoyl-CoA. (S)-3-Hydroxydodecanoyl-CoA + NAD+ <=> 3-Oxododecanoyl-CoA + NADH + H+ (R04741, EC 1.1.1.35). Catalysed by 3-hydroxyacyl-CoA dehydrogenase: H3Z74_10935.
12) 3-Oxododecanoyl-CoA <=> Decanoyl-CoA + Acetyl-CoA. Decanoyl-CoA + Acetyl-CoA <=> CoA + 3-Oxododecanoyl-CoA (R04742, EC 2.3.1.16). Catalysed by acetyl-CoA acyltransferase: H3Z74_00610, H3Z74_12120, H3Z74_19240.
13) Decanoyl-CoA => trans-Dec-2-enoyl-CoA. Decanoyl-CoA + FAD <=> trans-Dec-2-enoyl-CoA + FADH2 (R04754, EC 1.3.8.7). Catalysed by acyl-CoA dehydrogenase: H3Z74_06285, H3Z74_11000, H3Z74_19195.
14) trans-Dec-2-enoyl-CoA <=> (S)-Hydroxydecanoyl-CoA. (S)-Hydroxydecanoyl-CoA <=> trans-Dec-2-enoyl-CoA + H2O (R04744, EC 4.2.1.17). Catalysed by enoyl-CoA hydratase: H3Z74_13695.
15) (S)-Hydroxydecanoyl-CoA <=> 3-Oxodecanoyl-CoA. (S)-Hydroxydecanoyl-CoA + NAD+ <=> 3-Oxodecanoyl-CoA + NADH + H+ (R04743, EC 1.1.1.35). Catalysed by 3-hydroxyacyl-CoA dehydrogenase: H3Z74_10935.
16) 3-Oxodecanoyl-CoA <=> Octanoyl-CoA + Acetyl-CoA. Octanoyl-CoA + Acetyl-CoA <=> CoA + 3-Oxodecanoyl-CoA (R03778, EC 2.3.1.16). Catalysed by acetyl-CoA acyltransferase: H3Z74_00610, H3Z74_12120, H3Z74_19240.
17) Octanoyl-CoA => trans-Oct-2-enoyl-CoA. Octanoyl-CoA + FAD <=> trans-Oct-2-enoyl-CoA + FADH2 (R03777, EC 1.3.8.7). Catalysed by acyl-CoA dehydrogenase: H3Z74_06285, H3Z74_11000, H3Z74_19195.
18) trans-Oct-2-enoyl-CoA <=> (S)-3-Hydroxyoctanoyl-CoA. (S)-3-Hydroxyoctanoyl-CoA <=> trans-Oct-2-enoyl-CoA + H2O (R04746, EC 4.2.1.17). Catalysed by enoyl-CoA hydratase: H3Z74_13695.
19) (S)-3-Hydroxyoctanoyl-CoA <=> 3-Oxooctanoyl-CoA. (S)-3-Hydroxyoctanoyl-CoA + NAD+ <=> 3-Oxooctanoyl-CoA + NADH + H+ (R04745, EC 1.1.1.35). Catalysed by 3-hydroxyacyl-CoA dehydrogenase: H3Z74_10935.
20) 3-Oxooctanoyl-CoA <=> Hexanoyl-CoA + Acetyl-CoA. Hexanoyl-CoA + Acetyl-CoA <=> CoA + 3-Oxooctanoyl-CoA (R04747, EC 2.3.1.16). Catalysed by acetyl-CoA acyltransferase: H3Z74_00610, H3Z74_12120, H3Z74_19240.
21) Hexanoyl-CoA => trans-Hex-2-enoyl-CoA. Hexanoyl-CoA + FAD <=> trans-Hex-2-enoyl-CoA + FADH2 (R04751, EC 1.3.8.7). Catalysed by acyl-CoA dehydrogenase: H3Z74_06285, H3Z74_11000, H3Z74_19195.
22) trans-Hex-2-enoyl-CoA <=> (S)-Hydroxyhexanoyl-CoA. (S)-Hydroxyhexanoyl-CoA <=> trans-Hex-2-enoyl-CoA + H2O (R04749, EC 4.2.1.17). Catalysed by enoyl-CoA hydratase: H3Z74_13695.
23) (S)-Hydroxyhexanoyl-CoA <=> 3-Oxohexanoyl-CoA. (S)-Hydroxyhexanoyl-CoA + NAD+ <=> 3-Oxohexanoyl-CoA + NADH + H+ (R04748, EC 1.1.1.35). Catalysed by 3-hydroxyacyl-CoA dehydrogenase: H3Z74_10935.
24) 3-Oxohexanoyl-CoA <=> Butanoyl-CoA + Acetyl-CoA. Acetyl-CoA + Butanoyl-CoA <=> CoA + 3-Oxohexanoyl-CoA (R01177, EC 2.3.1.16, 2.3.1.9). Catalysed by acetyl-CoA C-acetyltransferase: H3Z74_00610, H3Z74_06040, H3Z74_06265, H3Z74_06700, H3Z74_06735, H3Z74_10260, H3Z74_12120, H3Z74_13660, H3Z74_19240.
25) Butanoyl-CoA <=> Crotonoyl-CoA. Butanoyl-CoA + FAD <=> FADH2 + Crotonoyl-CoA (R01175, EC 1.3.8.7). Catalysed by acyl-CoA dehydrogenase: H3Z74_06285, H3Z74_11000, H3Z74_19195.
26) Crotonoyl-CoA <=> (S)-3-Hydroxybutanoyl-CoA. (S)-3-Hydroxybutanoyl-CoA <=> Crotonoyl-CoA + H2O (R03026, EC 4.2.1.17). Catalysed by enoyl-CoA hydratase: H3Z74_13695.
27) (S)-3-Hydroxybutanoyl-CoA <=> Acetoacetyl-CoA. (S)-3-Hydroxybutanoyl-CoA + NAD+ <=> Acetoacetyl-CoA + NADH + H+ (R01975, EC 1.1.1.35). Catalysed by 3-hydroxyacyl-CoA dehydrogenase: H3Z74_10935.
28) Acetoacetyl-CoA <=> Acetyl-CoA. 2 Acetyl-CoA <=> CoA + Acetoacetyl-CoA (R00238, EC 2.3.1.16, 2.3.1.9). Catalysed by acetyl-CoA C-acetyltransferase: H3Z74_00610, H3Z74_06040, H3Z74_06265, H3Z74_06700, H3Z74_06735, H3Z74_10260, H3Z74_12120, H3Z74_13660, H3Z74_19240.

## Fatty acid biosynthesis, initiation (module M00082, complete in this genome)
1) Acetyl-CoA => Malonyl-CoA. ATP + Acetyl-CoA + HCO3- <=> ADP + Orthophosphate + Malonyl-CoA (R00742, EC 6.4.1.2). Catalysed by acetyl-CoA carboxylase, biotin carboxylase subunit: accC (H3Z74_03465); acetyl-CoA carboxylase carboxyl transferase subunit alpha: H3Z74_09920; acetyl-CoA carboxylase carboxyl transferase subunit beta: H3Z74_10155; acetyl-CoA carboxylase biotin carboxyl carrier protein: accB (H3Z74_03470).
2) Malonyl-CoA => Malonyl-[acyl-carrier protein]. Malonyl-CoA + Acyl-carrier protein <=> CoA + Malonyl-[acyl-carrier protein] (R01626, EC 2.3.1.39). Catalysed by [acyl-carrier-protein] S-malonyltransferase: fabD (H3Z74_08520).
3) From the substrate of step 1: Acetyl-CoA => Acetyl-[acyl-carrier protein]. Reaction R01624. No gene is listed for this step.
4) Acetyl-[acyl-carrier protein] + Malonyl-[acyl-carrier protein] => Acetoacetyl-[acp]. Reaction R04355 (fabF), as in step 1 of module M00083.
* Alternative to steps 3-4: Acetyl-CoA + Malonyl-[acyl-carrier protein] => Acetoacetyl-[acp]. Acetyl-CoA + Malonyl-[acyl-carrier protein] <=> Acetoacetyl-[acp] + CoA + CO2 (R10707, EC 2.3.1.180). Catalysed by 3-oxoacyl-[acyl-carrier-protein] synthase III: H3Z74_08575, H3Z74_21360.

## Further reactions
* Hexadecanoic acid => Palmitoyl-CoA. ATP + Hexadecanoic acid + CoA <=> AMP + Palmitoyl-CoA + Diphosphate (R01280, EC 6.2.1.3). Catalysed by long-chain-fatty-acid---CoA ligase: H3Z74_02480, H3Z74_13170.
* Hexadecanoyl-[acp] => 3-Oxostearoyl-[acp]. Hexadecanoyl-[acp] + Malonyl-[acyl-carrier protein] <=> 3-Oxostearoyl-[acp] + Acyl-carrier protein + CO2 (R07762, EC 2.3.1.179). Catalysed by 3-oxoacyl-[acyl-carrier-protein] synthase II: fabF.
* 3-Oxostearoyl-[acp] => (3R)-3-Hydroxyoctadecanoyl-[acyl-carrier protein]. 3-Oxostearoyl-[acp] + NADPH + H+ <=> (3R)-3-Hydroxyoctadecanoyl-[acyl-carrier protein] + NADP+ (R07763, EC 1.1.1.100). Catalysed by 3-oxoacyl-[acyl-carrier protein] reductase: H3Z74_01220, H3Z74_04325, H3Z74_06350, H3Z74_07965, fabG, H3Z74_13960, H3Z74_17905, H3Z74_18565, H3Z74_20890, H3Z74_23295.
* (3R)-3-Hydroxyoctadecanoyl-[acyl-carrier protein] => (2E)-Octadecenoyl-[acp]. (3R)-3-Hydroxyoctadecanoyl-[acyl-carrier protein] <=> (2E)-Octadecenoyl-[acp] + H2O (R07764, EC 2.3.1.-, 4.2.1.-). Catalysed by 3-hydroxyacyl-[acyl-carrier-protein] dehydratase: fabZ.
* (2E)-Octadecenoyl-[acp] => Octadecanoyl-[acyl-carrier protein]. (2E)-Octadecenoyl-[acp] + NADH + H+ <=> Octadecanoyl-[acyl-carrier protein] + NAD+ (R07765, EC 1.3.1.9). Catalysed by enoyl-[acyl-carrier protein] reductase I: fabI.

## Modules complete in this genome
* beta-Oxidation, acyl-CoA synthesis (M00086)
* Fatty acid biosynthesis, initiation (M00082)
* Fatty acid biosynthesis, elongation (M00083)
* beta-Oxidation (M00087)
